Organism: Homo sapiens
Category: Metabolite Pathway / Metabolic

## Summary
A triglyceride (TG, triacylglycerol, TAG, or triacylglyceride) is an ester derived from glycerol and three fatty acids. Triglycerides are the main constituents of body fat in humans and other animals, as well as vegetable fat. They are also present in the blood to enable the bidirectional transference of adipose fat and blood glucose from the liver, and are a major component of human skin oils. (Wikipedia) De novo biosynthesis of triglycerides is also known as the phosphatidic acid pathway, and it is mainly associated with the liver and adipose tissue. All membrane-localized enzymes are coloured dark green in the image. First, dihydroxyacetone phosphate (or glycerone phosphate) from glycolysis is used by the cytosolic enzyme glycerol-3-phosphate dehydrogenase [NAD(+)] to synthesize sn-glycerol 3-phosphate. Second, the mitochondrial outer membrane enzyme glycerol-3-phosphate acyltransferase esterifies an acyl-group to the sn-1 position of sn-glycerol 3-phosphate to form 1-acyl-sn-glycerol 3-phosphate (lysophosphatidic acid or LPA). The next three steps are localized to the endoplasmic reticulum membrane. The enzyme 1-acyl-sn-glycerol-3-phosphate acyltransferase converts LPA into phosphatidic acid (1,2-diacyl-sn-glycerol 3-phosphate) by esterifying an acyl-group to the sn-2 position of the glycerol backbone. Next, magnesium-dependent phosphatidate phosphatase catalyzes the conversion of phosphatidic acid into diacylglycerol. Last, the enzyme diacylglycerol O-acyltransferase synthesizes triacylglycerol from diacylglycerol and a fatty acyl-CoA.

## Reactions
1. NADH + Dihydroxyacetone phosphate + Hydrogen Ion => NAD + Glycerol 3-phosphate; catalysed by Glycerol-3-phosphate dehydrogenase [NAD(+)], cytoplasmic (GPD1)
2. Palmityl-CoA + Glycerol 3-phosphate => Coenzyme A + LPA(16:0/0:0); catalysed by Glycerol-3-phosphate acyltransferase 1, mitochondrial (GPAM)
3. LPA(16:0/0:0) + gamma-Linolenoyl-CoA => Coenzyme A + PA(16:0/18:3(6Z,9Z,12Z)); catalysed by 1-acyl-sn-glycerol-3-phosphate acyltransferase alpha (AGPAT1)
4. PA(16:0/18:3(6Z,9Z,12Z)) + Water => DG(16:0/18:3(6Z,9Z,12Z)/0:0) + Phosphate; catalysed by Phosphatidate phosphatase LPIN1 (LPIN1)
5. DG(16:0/18:3(6Z,9Z,12Z)/0:0) + cis-Vaccenoyl-CoA => Coenzyme A + TG(16:0/18:3(6Z,9Z,12Z)/18:1(11Z)); catalysed by Diacylglycerol O-acyltransferase 1 (DGAT1)

## Linked pathways
Glycolysis via Dihydroxyacetone phosphate

## Proteins
Glycerol-3-phosphate acyltransferase 1, mitochondrial (GPAM, Q9HCL2); Glycerol-3-phosphate dehydrogenase [NAD(+)], cytoplasmic (GPD1, P21695); 1-acyl-sn-glycerol-3-phosphate acyltransferase alpha (AGPAT1, Q99943); Diacylglycerol O-acyltransferase 1 (DGAT1, O75907); Phosphatidate phosphatase LPIN1 (LPIN1, Q14693)

## Metabolites
Coenzyme A; DG(16:0/18:3(6Z,9Z,12Z)/0:0); Dihydroxyacetone phosphate; Glycerol 3-phosphate; Hydrogen Ion; LPA(16:0/0:0); NAD; NADH; PA(16:0/18:3(6Z,9Z,12Z)); Palmityl-CoA; Phosphate; TG(16:0/18:3(6Z,9Z,12Z)/18:1(11Z)); Water; cis-Vaccenoyl-CoA; gamma-Linolenoyl-CoA

## References
PMID 18238778, PMID 21873652, PMID 16214399, PMID 8944226, PMID 24549054, PMID 7772607, PMID 14702039, PMID 17974005

Pathway: De Novo Triacylglycerol Biosynthesis TG(16:0/18:3(6Z,9Z,12Z)/18:1(11Z)) (SMP0017978, PW018853)